Acarbose and validamycin biosynthesis - Streptomyces sp. TN58
KEGG pathway sttn00525
Organism: Streptomyces sp. TN58 (Prokaryotes > Bacteria > Actinomycetota > Streptomyces)
Projected from a reference pathway through KEGG orthologs, so not all of it need apply to this organism.
Class: Metabolism > Biosynthesis of other secondary metabolites

Reactions:
D-Glucose 1-phosphate => dTDP-glucose. dTTP + D-Glucose 1-phosphate <=> Diphosphate + dTDP-glucose (R02328, EC 2.7.7.24). Catalysed by glucose-1-phosphate thymidylyltransferase: BSL84_19905.
dTDP-glucose => dTDP-4-oxo-6-deoxy-D-glucose. dTDP-glucose <=> dTDP-4-oxo-6-deoxy-D-glucose + H2O (R06513, EC 4.2.1.46). Catalysed by dTDP-glucose 4,6-dehydratase: BSL84_19910, BSL84_25525.

Compounds on the reference map, across all species:
D-Glucose 1-phosphate; dTDP-glucose; dTDP-4-amino-4,6-dideoxy-D-glucose; Acarbose; dTDP-4-oxo-6-deoxy-D-glucose; Validamycin A; 2-epi-5-epi-Valiolone; 2-epi-5-epi-Valiolone 7-phosphate; 5-epi-Valiolone 7-phosphate; 5-epi-Valiolone; 2-Keto-5-epi-valiolone; Valienone; Valienone 7-phosphate; Salbostatin; Cetoniacytone A; Validoxylamine A; alpha-D-Sedoheptulopyranose 7-phosphate; Acarbose 7IV-phosphate; 5-epi-Valiolol 7-phosphate; 1-epi-Valienol 7-phosphate; 1,7-Diphospho-1-epi-valienol; NDP-1-epi-valienol 7-phosphate; dTDP-acarviose-7-phosphate; 1-epi-Valienol 1-phosphate; NDP-1-epi-valienol; Salbostatin 6'-phosphate; Validamine 7-phosphate; Validone 7-phosphate; Validoxylamine A 7'-phosphate; 2-Amino-5-epi-valiolone; 2-Aminovalienone; Cetoniacytone B; Validamycin B; Valienol 1-phosphate; GDP-valienol; Valienol 7-phosphate

Related pathways:
Pentose phosphate pathway; Amino sugar and nucleotide sugar metabolism
